Oscillatoria-nigro-viridis (paromita98/RECONSTRUCTION-OF-GENOME-SCALE-METABOLIC-MODEL): glycine betaine biosynthesis I (Gram-negative bacteria)
Organism: an organism or community that the file does not name
4 reactions and 5 genes.

1. Choline:(PQQ) 1-oxidoreductase (rxn11935_c0), EC 1.1.99.1
   Choline + Pyrroloquinoline-quinone → Betaine aldehyde + PQQH2  (cytosol)
   Genes: NC_019729_1_2987684_2989192 or NC_019729_1_5121568_5123121

2. p-cumic alcohol:NAD+ oxidoreductase (rxn01867_c0), EC 1.2.1.8
   H2O + Betaine aldehyde + NAD → 2 H+ + NADH + BET  (cytosol)
   Genes: NC_019729_1_153393_152011 or NC_019729_1_2987684_2989192 or NC_019729_1_3263747_3262245 or NC_019729_1_5121568_5123121 or NC_019729_1_976264_977718

3. p-Cumic alcohol:NADP+ oxidoreductase (rxn01868_c0), EC 1.2.1.8
   H2O + Betaine aldehyde + NADP ⇌ 2 H+ + NADPH + BET  (cytosol)
   Genes: NC_019729_1_153393_152011 or NC_019729_1_2987684_2989192 or NC_019729_1_3263747_3262245 or NC_019729_1_5121568_5123121 or NC_019729_1_976264_977718

4. Choline 1-oxidoreductase (rxn11931_c0), EC 1.1.99.1
   H2O + Betaine aldehyde + Pyrroloquinoline-quinone → H+ + BET + PQQH2  (cytosol)
   Genes: NC_019729_1_2987684_2989192 or NC_019729_1_5121568_5123121

Genes: NC_019729_1_153393_152011, NC_019729_1_2987684_2989192, NC_019729_1_3263747_3262245, NC_019729_1_5121568_5123121, NC_019729_1_976264_977718